Metabolic pathways - Enterobacter dykesii (part 4 of 9)
KEGG pathway edy01100
Organism: Enterobacter dykesii (Prokaryotes > Bacteria > Enterobacteria > Enterobacter)
Derived from the reference map by orthology, which does not show that the pathway is active here.

Ornithine biosynthesis, glutamate => ornithine (module M00028, complete in this genome)
(3) N-Acetyl-L-glutamate 5-phosphate <=> N-Acetyl-L-glutamate 5-semialdehyde. N-Acetyl-L-glutamate 5-semialdehyde + Orthophosphate + NADP+ <=> N-Acetyl-L-glutamate 5-phosphate + NADPH + H+ (R03443, EC 1.2.1.38). Catalysed by N-acetyl-gamma-glutamyl-phosphate reductase: argC (F0320_21125).
(4) N-Acetyl-L-glutamate 5-semialdehyde <=> N-Acetylornithine. N-Acetylornithine + 2-Oxoglutarate <=> N-Acetyl-L-glutamate 5-semialdehyde + L-Glutamate (R02283, EC 2.6.1.11). Catalysed by acetylornithine/N-succinyldiaminopimelate aminotransferase: F0320_19890.
(5) N-Acetylornithine <=> L-Ornithine. N-Acetylornithine + H2O <=> Acetate + L-Ornithine (R00669, EC 3.5.1.16). Catalysed by acetylornithine deacetylase: argE (F0320_21120).

Guanine ribonucleotide biosynthesis, IMP => GDP,GTP (module M00050, complete in this genome)
(1) IMP <=> Xanthosine 5'-phosphate. IMP + NAD+ + H2O <=> Xanthosine 5'-phosphate + NADH + H+ (R01130, EC 1.1.1.205). Catalysed by IMP dehydrogenase: guaB (F0320_15935).
(2) Xanthosine 5'-phosphate <=> GMP. ATP + Xanthosine 5'-phosphate + Ammonia <=> AMP + Diphosphate + GMP (R01230, EC 6.3.5.2). Catalysed by GMP synthase (glutamine-hydrolysing): guaA (F0320_15930). Alternatively: ATP + Xanthosine 5'-phosphate + L-Glutamine + H2O <=> AMP + Diphosphate + GMP + L-Glutamate (R01231, EC 6.3.5.2). Catalysed by GMP synthase (glutamine-hydrolysing): guaA.
(3) GMP <=> GDP. ATP + GMP <=> ADP + GDP (R00332, EC 2.7.4.8). Catalysed by guanylate kinase: gmk (F0320_00395).
(4) GDP <=> GTP. ATP + GDP <=> ADP + GTP (R00330, EC 2.7.4.6). Catalysed by nucleoside-diphosphate kinase: ndk.

Pyrimidine ribonucleotide biosynthesis, UMP => UDP/UTP,CDP/CTP (module M00052, complete in this genome)
(1) UMP <=> UDP. ATP + UMP <=> ADP + UDP (R00158, EC 2.7.4.22). Catalysed by uridylate kinase: pyrH (F0320_03660).
(2) UDP <=> UTP. ATP + UDP <=> ADP + UTP (R00156, EC 2.7.4.6). Catalysed by nucleoside-diphosphate kinase: ndk.
(3) UTP <=> CTP. ATP + UTP + Ammonia <=> ADP + Orthophosphate + CTP (R00571, EC 6.3.4.2). Catalysed by CTP synthase: pyrG (F0320_17290). Alternatively: ATP + UTP + L-Glutamine + H2O <=> ADP + Orthophosphate + CTP + L-Glutamate (R00573, EC 6.3.4.2). Catalysed by CTP synthase: pyrG.
(4) CTP <=> CDP. ATP + CDP <=> ADP + CTP (R00570, EC 2.7.4.6). Catalysed by nucleoside-diphosphate kinase: ndk.

Glucuronate degradation, glucuronate => pyruvate + glyceraldehyde-3P (module M00061, complete in this genome)
(1) D-Glucuronate <=> D-Fructuronate (R01482, EC 5.3.1.12). Catalysed by glucuronate isomerase: uxaC (F0320_18725).
(2) D-Fructuronate <=> D-Mannonate. D-Mannonate + NAD+ <=> D-Fructuronate + NADH + H+ (R02454, EC 1.1.1.57). Catalysed by fructuronate reductase: F0320_09940.
(3) D-Mannonate <=> 2-Dehydro-3-deoxy-D-gluconate. D-Mannonate <=> 2-Dehydro-3-deoxy-D-gluconate + H2O (R05606, EC 4.2.1.8). Catalysed by mannonate dehydratase: uxuA (F0320_14695); mannonate dehydratase: F0320_09925.
(4) 2-Dehydro-3-deoxy-D-gluconate <=> 2-Dehydro-3-deoxy-6-phospho-D-gluconate. ATP + 2-Dehydro-3-deoxy-D-gluconate <=> ADP + 2-Dehydro-3-deoxy-6-phospho-D-gluconate (R01541, EC 2.7.1.45). Catalysed by 2-dehydro-3-deoxygluconokinase: F0320_00805, F0320_20490.
(5) 2-Dehydro-3-deoxy-6-phospho-D-gluconate <=> Pyruvate + D-Glyceraldehyde 3-phosphate. 2-Dehydro-3-deoxy-6-phospho-D-gluconate <=> D-Glyceraldehyde 3-phosphate + Pyruvate (R05605, EC 4.1.2.14). Catalysed by 2-dehydro-3-deoxyphosphogluconate aldolase / (4S)-4-hydroxy-2-oxoglutarate aldolase: kdgA (F0320_13090).

ADP-LDmanHep biosynthesis, sedoheptulose-7P => ADP-LDmanHep (module M00064, complete in this genome)
(1) Sedoheptulose 7-phosphate <=> D-glycero-beta-D-manno-Heptose 7-phosphate (R05645, EC 5.3.1.28). Catalysed by D-sedoheptulose 7-phosphate isomerase: lpcA (F0320_03940).
(2) D-glycero-beta-D-manno-Heptose 7-phosphate <=> D-glycero-beta-D-manno-Heptose 1,7-bisphosphate. ATP + D-glycero-beta-D-manno-Heptose 7-phosphate <=> ADP + D-glycero-beta-D-manno-Heptose 1,7-bisphosphate (R05646, EC 2.7.1.167). Catalysed by D-beta-D-heptose 7-phosphate kinase / D-beta-D-heptose 1-phosphate adenosyltransferase: hldE (F0320_18320).
(3) D-glycero-beta-D-manno-Heptose 1,7-bisphosphate <=> D-glycero-beta-D-manno-Heptose 1-phosphate. D-glycero-beta-D-manno-Heptose 1,7-bisphosphate + H2O <=> D-glycero-beta-D-manno-Heptose 1-phosphate + Orthophosphate (R05647, EC 3.1.3.82). Catalysed by D-glycero-D-manno-heptose 1,7-bisphosphate phosphatase: gmhB (F0320_03805).
(4) D-glycero-beta-D-manno-Heptose 1-phosphate <=> ADP-D-glycero-beta-D-manno-heptose. ATP + D-glycero-beta-D-manno-Heptose 1-phosphate <=> Diphosphate + ADP-D-glycero-beta-D-manno-heptose (R05644, EC 2.7.7.70). Catalysed by D-beta-D-heptose 7-phosphate kinase / D-beta-D-heptose 1-phosphate adenosyltransferase: hldE.
(5) ADP-D-glycero-beta-D-manno-heptose <=> ADP-L-glycero-beta-D-manno-heptose (R05176, EC 5.1.3.20). Catalysed by ADP-L-glycero-D-manno-heptose 6-epimerase: rfaD (F0320_00525).

NAD biosynthesis, aspartate => quinolinate => NAD (module M00115, complete in this genome)
(1) L-Aspartate <=> Iminoaspartate. L-Aspartate + Oxygen <=> Iminoaspartate + Hydrogen peroxide (R00481, EC 1.4.3.16). Catalysed by L-aspartate oxidase: nadB (F0320_16250).
(2) Iminoaspartate <=> Quinolinate. Quinolinate + 2 H2O + Orthophosphate <=> Iminoaspartate + Glycerone phosphate (R04292, EC 2.5.1.72). Catalysed by quinolinate synthase: nadA (F0320_06000).
(3) Quinolinate <=> Nicotinate D-ribonucleotide. Nicotinate D-ribonucleotide + Diphosphate + CO2 <=> Quinolinate + 5-Phospho-alpha-D-ribose 1-diphosphate (R03348, EC 2.4.2.19). Catalysed by nicotinate-nucleotide pyrophosphorylase (carboxylating): nadC (F0320_03380).
(4) Nicotinate D-ribonucleotide <=> Deamino-NAD+. ATP + Nicotinate D-ribonucleotide <=> Diphosphate + Deamino-NAD+ (R03005, EC 2.7.7.1, 2.7.7.18). Catalysed by nicotinate-nucleotide adenylyltransferase: nadD (F0320_05605); HTH-type transcriptional regulator, transcriptional repressor of NAD biosynthesis genes: F0320_01420, nadR (F0320_02895).
(5) Deamino-NAD+ <=> NAD+. ATP + Deamino-NAD+ + Ammonia <=> AMP + Diphosphate + NAD+ (R00189, EC 6.3.1.5). Catalysed by NAD+ synthase: nadE (F0320_08545).

Pantothenate biosynthesis, valine/L-aspartate => pantothenate (module M00119, complete in this genome)
(1) L-Valine <=> 3-Methyl-2-oxobutanoic acid. Reaction R01214 (ilvE), as in step 5 of module M00019.
(2) 3-Methyl-2-oxobutanoic acid <=> 2-Dehydropantoate. 5,10-Methylenetetrahydrofolate + 3-Methyl-2-oxobutanoic acid + H2O <=> Tetrahydrofolate + 2-Dehydropantoate (R01226, EC 2.1.2.11). Catalysed by 3-methyl-2-oxobutanoate hydroxymethyltransferase: panB (F0320_03520).
(3) 2-Dehydropantoate <=> (R)-Pantoate. (R)-Pantoate + NADP+ <=> 2-Dehydropantoate + NADPH + H+ (R02472, EC 1.1.1.169). Catalysed by 2-dehydropantoate 2-reductase: panE (F0320_04520), F0320_05160.
(4) New starting compound: L-Aspartate <=> beta-Alanine. L-Aspartate <=> beta-Alanine + CO2 (R00489, EC 4.1.1.11). Catalysed by aspartate 1-decarboxylase: panD (F0320_03510).
(5) (R)-Pantoate + beta-Alanine <=> Pantothenate. ATP + (R)-Pantoate + beta-Alanine <=> AMP + Diphosphate + Pantothenate (R02473, EC 6.3.2.1). Catalysed by pantoate--beta-alanine ligase: panC (F0320_03515).

Coenzyme A biosynthesis, pantothenate => CoA (module M00120, complete in this genome)
(1) Pantothenate <=> D-4'-Phosphopantothenate. ATP + Pantothenate <=> ADP + D-4'-Phosphopantothenate (R03018, EC 2.7.1.33). Catalysed by type I pantothenate kinase: coaA (F0320_00885).
(2) D-4'-Phosphopantothenate <=> (R)-4'-Phosphopantothenoyl-L-cysteine. CTP + D-4'-Phosphopantothenate + L-Cysteine <=> CMP + Diphosphate + (R)-4'-Phosphopantothenoyl-L-cysteine (R04231, EC 6.3.2.5). Catalysed by phosphopantothenoylcysteine decarboxylase / phosphopantothenate---cysteine ligase: coaBC (F0320_00435).
(3) (R)-4'-Phosphopantothenoyl-L-cysteine <=> Pantetheine 4'-phosphate. (R)-4'-Phosphopantothenoyl-L-cysteine <=> Pantetheine 4'-phosphate + CO2 (R03269, EC 4.1.1.36). Catalysed by phosphopantothenoylcysteine decarboxylase / phosphopantothenate---cysteine ligase: coaBC.
(4) Pantetheine 4'-phosphate <=> Dephospho-CoA. ATP + Pantetheine 4'-phosphate <=> Diphosphate + Dephospho-CoA (R03035, EC 2.7.7.3). Catalysed by pantetheine-phosphate adenylyltransferase: coaD (F0320_00460).
(5) Dephospho-CoA <=> CoA. ATP + Dephospho-CoA <=> ADP + CoA (R00130, EC 2.7.1.24). Catalysed by dephospho-CoA kinase: coaE (F0320_03355).

Biotin biosynthesis, pimeloyl-ACP/CoA => biotin (module M00123, complete in this genome)
(1) Pimeloyl-[acyl-carrier protein] <=> 8-Amino-7-oxononanoate. Pimeloyl-[acyl-carrier protein] + L-Alanine <=> 8-Amino-7-oxononanoate + Acyl-carrier protein + CO2 (R10124, EC 2.3.1.47). Catalysed by 8-amino-7-oxononanoate synthase: bioF (F0320_06165).
(2) New starting compound: Pimeloyl-CoA <=> 8-Amino-7-oxononanoate. Pimeloyl-CoA + L-Alanine <=> 8-Amino-7-oxononanoate + CoA + CO2 (R03210, EC 2.3.1.47). Catalysed by 8-amino-7-oxononanoate synthase: bioF.
(3) 8-Amino-7-oxononanoate <=> 7,8-Diaminononanoate. S-Adenosyl-L-methionine + 8-Amino-7-oxononanoate <=> S-Adenosyl-4-methylthio-2-oxobutanoate + 7,8-Diaminononanoate (R03231, EC 2.6.1.62). Catalysed by adenosylmethionine---8-amino-7-oxononanoate aminotransferase: bioA (F0320_06155).
(4) 7,8-Diaminononanoate <=> Dethiobiotin. ATP + 7,8-Diaminononanoate + CO2 <=> ADP + Orthophosphate + Dethiobiotin (R03182, EC 6.3.3.3). Catalysed by dethiobiotin synthetase: bioD (F0320_06175), bioD (F0320_09765).
(5) Dethiobiotin <=> Biotin. Dethiobiotin + Sulfur donor + 2 S-Adenosyl-L-methionine + 2 e- + 2 H+ <=> Biotin + 2 L-Methionine + 2 5'-Deoxyadenosine (R01078, EC 2.8.1.6). Catalysed by biotin synthase: bioB (F0320_06160).

Homoprotocatechuate degradation, homoprotocatechuate => 2-oxohept-3-enedioate (module M00533, complete in this genome)
(1) 3,4-Dihydroxyphenylacetate <=> 2-Hydroxy-5-carboxymethylmuconate semialdehyde. 3,4-Dihydroxyphenylacetate + Oxygen <=> 2-Hydroxy-5-carboxymethylmuconate semialdehyde (R03303, EC 1.13.11.15). Catalysed by 3,4-dihydroxyphenylacetate 2,3-dioxygenase: hpaD (F0320_02675).
(2) 2-Hydroxy-5-carboxymethylmuconate semialdehyde <=> 5-Carboxymethyl-2-hydroxymuconate. 2-Hydroxy-5-carboxymethylmuconate semialdehyde + NAD+ + H2O <=> 5-Carboxymethyl-2-hydroxymuconate + NADH + H+ (R04418, EC 1.2.1.60). Catalysed by 5-carboxymethyl-2-hydroxymuconic-semialdehyde dehydrogenase: hpaE (F0320_02680).
(3) 5-Carboxymethyl-2-hydroxymuconate <=> 5-Carboxy-2-oxohept-3-enedioate (R04379, EC 5.3.3.10). Catalysed by 5-carboxymethyl-2-hydroxymuconate isomerase: F0320_02670.
(4) 5-Carboxy-2-oxohept-3-enedioate <=> 2-Hydroxyhepta-2,4-dienedioate. 5-Carboxy-2-oxohept-3-enedioate <=> 2-Hydroxyhepta-2,4-dienedioate + CO2 (R04380, EC 4.1.1.68). Catalysed by 5-oxopent-3-ene-1,2,5-tricarboxylate decarboxylase / 2-hydroxyhepta-2,4-diene-1,7-dioate isomerase: hpaG (F0320_02685).
(5) 2-Hydroxyhepta-2,4-dienedioate <=> 2-Oxohept-3-enedioate. 2-Oxohept-3-enedioate <=> 2-Hydroxyhepta-2,4-dienedioate (R04134, EC 5.3.3.-). Catalysed by 5-oxopent-3-ene-1,2,5-tricarboxylate decarboxylase / 2-hydroxyhepta-2,4-diene-1,7-dioate isomerase: hpaG.

Galacturonate degradation, bacteria, galacturonate => pyruvate + glyceraldehyde-3P (module M00631, complete in this genome)
(1) D-Galacturonate <=> D-Tagaturonate (R01983, EC 5.3.1.12). Catalysed by glucuronate isomerase: uxaC.
(2) D-Tagaturonate <=> D-Altronate. D-Altronate + NAD+ <=> D-Tagaturonate + NADH + H+ (R02555, EC 1.1.1.58). Catalysed by tagaturonate reductase: F0320_10740.
(3) D-Altronate <=> 2-Dehydro-3-deoxy-D-gluconate. D-Altronate <=> 2-Dehydro-3-deoxy-D-gluconate + H2O (R01540, EC 4.2.1.7). Catalysed by altronate hydrolase: F0320_18720.
(4) 2-Dehydro-3-deoxy-D-gluconate <=> 2-Dehydro-3-deoxy-6-phospho-D-gluconate. Reaction R01541 (F0320_00805, F0320_20490), as in step 4 of module M00061.
(5) 2-Dehydro-3-deoxy-6-phospho-D-gluconate <=> Pyruvate + D-Glyceraldehyde 3-phosphate. Reaction R05605 (kdgA), as in step 5 of module M00061.

Arginine succinyltransferase pathway, arginine => glutamate (module M00879, complete in this genome)
(1) L-Arginine <=> N2-Succinyl-L-arginine. Succinyl-CoA + L-Arginine <=> CoA + N2-Succinyl-L-arginine (R00832, EC 2.3.1.109). Catalysed by arginine N-succinyltransferase: astA (F0320_08510).
(2) N2-Succinyl-L-arginine <=> N2-Succinyl-L-ornithine. N2-Succinyl-L-arginine + 2 H2O <=> N2-Succinyl-L-ornithine + CO2 + 2 Ammonia (R04189, EC 3.5.3.23). Catalysed by succinylarginine dihydrolase: astB (F0320_08520).
(3) N2-Succinyl-L-ornithine <=> N-Succinyl-L-glutamate 5-semialdehyde. N2-Succinyl-L-ornithine + 2-Oxoglutarate <=> N-Succinyl-L-glutamate 5-semialdehyde + L-Glutamate (R04217, EC 2.6.1.81). Catalysed by succinylornithine aminotransferase: F0320_08505.
(4) N-Succinyl-L-glutamate 5-semialdehyde <=> N-Succinyl-L-glutamate. N-Succinyl-L-glutamate 5-semialdehyde + NAD+ + H2O <=> N-Succinyl-L-glutamate + NADH + H+ (R05049, EC 1.2.1.71). Catalysed by succinylglutamic semialdehyde dehydrogenase: astD (F0320_08515).
(5) N-Succinyl-L-glutamate <=> L-Glutamate. N-Succinyl-L-glutamate + H2O <=> L-Glutamate + Succinate (R00411, EC 3.5.1.96). Catalysed by succinylglutamate desuccinylase: astE (F0320_08525).

Molybdenum cofactor biosynthesis, GTP => molybdenum cofactor (module M00880, complete in this genome)
(1) GTP <=> (8S)-3',8-Cyclo-7,8-dihydroguanosine 5'-triphosphate. GTP + S-Adenosyl-L-methionine + Reduced acceptor <=> (8S)-3',8-Cyclo-7,8-dihydroguanosine 5'-triphosphate + 5'-Deoxyadenosine + L-Methionine + Acceptor (R09394, EC 4.1.99.22). Catalysed by GTP 3',8-cyclase: moaA (F0320_06195).
(2) (8S)-3',8-Cyclo-7,8-dihydroguanosine 5'-triphosphate <=> Precursor Z. (8S)-3',8-Cyclo-7,8-dihydroguanosine 5'-triphosphate + H2O <=> Precursor Z + Diphosphate (R11372, EC 4.6.1.17). Catalysed by cyclic pyranopterin monophosphate synthase: moaC (F0320_06205).
(3) Precursor Z <=> Molybdopterin. Precursor Z + 2 Thiocarboxy-[sulfur-carrier protein] <=> Molybdopterin + 2 Sulfur-carrier protein (R09395, EC 2.8.1.12). Catalysed by molybdopterin synthase catalytic subunit: moaE (F0320_06215).
(4) Molybdopterin <=> Adenylated molybdopterin. ATP + Molybdopterin <=> Diphosphate + Adenylated molybdopterin (R09726, EC 2.7.7.75). Catalysed by molybdopterin adenylyltransferase: moaB (F0320_06200); molybdopterin adenylyltransferase: mog (F0320_03000).
(5) Adenylated molybdopterin <=> Molybdoenzyme molybdenum cofactor. Adenylated molybdopterin + Molybdate <=> Molybdoenzyme molybdenum cofactor + AMP + H2O (R09735, EC 2.10.1.1). Catalysed by molybdopterin molybdotransferase: moeA (F0320_06490).

Pyrimidine degradation, uracil => 3-hydroxypropanoate (module M00939, complete in this genome)
(1) Uracil <=> (Z)-3-Ureidoacrylate peracid. Uracil + Reduced FMN + Oxygen <=> (Z)-3-Ureidoacrylate peracid + FMN (R09936, EC 1.14.99.46). Catalysed by pyrimidine oxygenase: rutA (F0320_07555); flavin reductase: rutF (F0320_07530).
(2) (Z)-3-Ureidoacrylate peracid <=> (Z)-3-Peroxyaminoacrylate. (Z)-3-Ureidoacrylate peracid + H2O <=> (Z)-3-Peroxyaminoacrylate + Carbamate (R09947, EC 3.5.1.110). Catalysed by ureidoacrylate peracid hydrolase: rutB (F0320_07550).
(3) (Z)-3-Peroxyaminoacrylate <=> Aminoacrylate (R09982). Catalysed by aminoacrylate peracid reductase: rutC (F0320_07545).
(4) Aminoacrylate <=> 3-Oxopropanoate. Aminoacrylate + H2O <=> 3-Oxopropanoate + Ammonia (R09983, EC 3.5.1.-). Catalysed by aminoacrylate hydrolase: rutD (F0320_07540).
(5) 3-Oxopropanoate <=> 3-Hydroxypropanoate. 3-Hydroxypropanoate + NADP+ <=> 3-Oxopropanoate + NADPH + H+ (R09289, EC 1.1.1.-). Catalysed by 3-hydroxypropanoate dehydrogenase: F0320_07535; 3-hydroxy acid dehydrogenase / malonic semialdehyde reductase: ydfG (F0320_09960).

Adenine ribonucleotide biosynthesis, IMP => ADP,ATP (module M00049, complete in this genome)
(1) IMP <=> N6-(1,2-Dicarboxyethyl)-AMP. GTP + IMP + L-Aspartate <=> GDP + Orthophosphate + N6-(1,2-Dicarboxyethyl)-AMP (R01135, EC 6.3.4.4). Catalysed by adenylosuccinate synthase: F0320_01935.
(2) N6-(1,2-Dicarboxyethyl)-AMP <=> AMP. N6-(1,2-Dicarboxyethyl)-AMP <=> Fumarate + AMP (R01083, EC 4.3.2.2). Catalysed by adenylosuccinate lyase: purB.
(3) AMP <=> ADP. ATP + AMP <=> 2 ADP (R00127, EC 2.7.4.3). Catalysed by adenylate kinase: adk (F0320_04835).
(4) ADP <=> ATP. ATP + NDP <=> ADP + Nucleoside triphosphate (R00331, EC 2.7.4.6). Catalysed by nucleoside-diphosphate kinase: ndk.

Polyamine biosynthesis, arginine => agmatine => putrescine => spermidine (module M00133, complete in this genome)
(1) L-Arginine <=> Agmatine. L-Arginine <=> Agmatine + CO2 (R00566, EC 4.1.1.19). Catalysed by arginine decarboxylase: speA (F0320_17845).
(2) Agmatine <=> Putrescine. Agmatine + H2O <=> Putrescine + Urea (R01157, EC 3.5.3.11). Catalysed by agmatinase: speB (F0320_17840).
(3) New starting compound: S-Adenosyl-L-methionine <=> S-Adenosylmethioninamine. Reaction R00178 (speD), as in step 2 of module M00034.
(4) S-Adenosylmethioninamine + Putrescine <=> Spermidine. Reaction R01920 (speE), as in step 3 of module M00034.

CMP-KDO biosynthesis, ribulose-5P => CMP-KDO (module M00063, complete in this genome)
(1) D-Ribulose 5-phosphate <=> D-Arabinose 5-phosphate. D-Arabinose 5-phosphate <=> D-Ribulose 5-phosphate (R01530, EC 5.3.1.13). Catalysed by arabinose-5-phosphate isomerase: kdsD (F0320_19155).
(2) D-Arabinose 5-phosphate <=> 3-Deoxy-D-manno-octulosonate 8-phosphate. 3-Deoxy-D-manno-octulosonate 8-phosphate + Orthophosphate <=> Phosphoenolpyruvate + D-Arabinose 5-phosphate + H2O (R03254, EC 2.5.1.55). Catalysed by 2-dehydro-3-deoxyphosphooctonate aldolase (KDO 8-P synthase): kdsA (F0320_12420).
(3) 3-Deoxy-D-manno-octulosonate 8-phosphate <=> 3-Deoxy-D-manno-octulosonate. 3-Deoxy-D-manno-octulosonate 8-phosphate + H2O <=> 3-Deoxy-D-manno-octulosonate + Orthophosphate (R03350, EC 3.1.3.45). Catalysed by 3-deoxy-D-manno-octulosonate 8-phosphate phosphatase (KDO 8-P phosphatase): kdsC (F0320_19160).
(4) 3-Deoxy-D-manno-octulosonate <=> CMP-3-deoxy-D-manno-octulosonate. CTP + 3-Deoxy-D-manno-octulosonate <=> Diphosphate + CMP-3-deoxy-D-manno-octulosonate (R03351, EC 2.7.7.38). Catalysed by 3-deoxy-manno-octulosonate cytidylyltransferase (CMP-KDO synthetase): kdsB (F0320_07030).

Histidine degradation, histidine => N-formiminoglutamate => glutamate (module M00045, complete in this genome)
(1) L-Histidine <=> Urocanate. L-Histidine <=> Urocanate + Ammonia (R01168, EC 4.3.1.3). Catalysed by histidine ammonia-lyase: hutH (F0320_06145).
(2) Urocanate <=> 4-Imidazolone-5-propanoate. 4-Imidazolone-5-propanoate <=> Urocanate + H2O (R02914, EC 4.2.1.49). Catalysed by urocanate hydratase: hutU (F0320_06140).
(3) 4-Imidazolone-5-propanoate <=> N-Formimino-L-glutamate. 4-Imidazolone-5-propanoate + H2O <=> N-Formimino-L-glutamate (R02288, EC 3.5.2.7). Catalysed by imidazolonepropionase: hutI (F0320_06125).
(4) N-Formimino-L-glutamate <=> N-Formyl-L-glutamate. Reaction R02286. No gene is listed for this step.
(5) N-Formyl-L-glutamate <=> L-Glutamate. Reaction R00525. No gene is listed for this step.
- Alternative to steps 4-5: N-Formimino-L-glutamate <=> L-Glutamate. N-Formimino-L-glutamate + H2O <=> L-Glutamate + Formamide (R02285, EC 3.5.3.8). Catalysed by formiminoglutamase: hutG (F0320_06130).

Assimilatory sulfate reduction, sulfate => H2S (module M00176, complete in this genome)
(1) Sulfate <=> Adenylyl sulfate. ATP + Sulfate <=> Diphosphate + Adenylyl sulfate (R00529, EC 2.7.7.4). Catalysed by sulfate adenylyltransferase subunit 1: cysN (F0320_17205); sulfate adenylyltransferase subunit 2: cysD (F0320_17210).
(2) Adenylyl sulfate <=> 3'-Phosphoadenylyl sulfate. ATP + Adenylyl sulfate <=> ADP + 3'-Phosphoadenylyl sulfate (R00509, EC 2.7.1.25). Catalysed by adenylylsulfate kinase: cysC (F0320_17200).
(3) 3'-Phosphoadenylyl sulfate <=> Sulfite. Thioredoxin + 3'-Phosphoadenylyl sulfate <=> Thioredoxin disulfide + Sulfite + Adenosine 3',5'-bisphosphate (R02021, EC 1.8.4.8). Catalysed by phosphoadenosine phosphosulfate reductase: cysH (F0320_17225).
(4) Sulfite <=> Hydrogen sulfide. Hydrogen sulfide + 3 NADP+ + 3 H2O <=> Sulfite + 3 NADPH + 3 H+ (R00858, EC 1.8.1.2). Catalysed by sulfite reductase (NADPH) flavoprotein alpha-component: cysJ (F0320_17235); sulfite reductase (NADPH) hemoprotein beta-component: cysI (F0320_17230).

Glycine cleavage system (module M00621, complete in this genome)
(1) Glycine + Lipoylprotein <=> [Protein]-S8-aminomethyldihydrolipoyllysine + CO2 (R03425, EC 1.4.4.2). Catalysed by glycine cleavage system P protein (glycine dehydrogenase): gcvP (F0320_17730).
(2) [Protein]-S8-aminomethyldihydrolipoyllysine + Tetrahydrofolate <=> Dihydrolipoylprotein + 5,10-Methylenetetrahydrofolate + Ammonia (R04125, EC 2.1.2.10). Catalysed by glycine cleavage system T protein (aminomethyltransferase): gcvT (F0320_17740).
(3) Dihydrolipoylprotein <=> Lipoylprotein. Dihydrolipoylprotein + NAD+ <=> Lipoylprotein + NADH + H+ (R03815, EC 1.8.1.4). Catalysed by dihydrolipoyl dehydrogenase: lpdA.
(4) From the substrate of step 2: Glycine + Tetrahydrofolate <=> Ammonia + 5,10-Methylenetetrahydrofolate. Glycine + Tetrahydrofolate + NAD+ <=> 5,10-Methylenetetrahydrofolate + Ammonia + CO2 + NADH + H+ (R01221, EC 1.4.1.27). Catalysed by glycine cleavage system P protein (glycine dehydrogenase): gcvP; dihydrolipoyl dehydrogenase: lpdA; glycine cleavage system T protein (aminomethyltransferase): gcvT; glycine cleavage system H protein: gcvH (F0320_17735).

Galactose degradation, Leloir pathway, galactose => alpha-D-glucose-1P (module M00632, complete in this genome)
(1) D-Galactose <=> alpha-D-Galactose (R10619, EC 5.1.3.3). Catalysed by aldose 1-epimerase: galM (F0320_06030).
(2) alpha-D-Galactose <=> alpha-D-Galactose 1-phosphate. ATP + alpha-D-Galactose <=> ADP + alpha-D-Galactose 1-phosphate (R01092, EC 2.7.1.6). Catalysed by galactokinase: galK (F0320_06035).
(3) alpha-D-Galactose 1-phosphate + UDP-glucose <=> UDP-alpha-D-galactose + D-Glucose 1-phosphate. UDP-glucose + alpha-D-Galactose 1-phosphate <=> D-Glucose 1-phosphate + UDP-alpha-D-galactose (R00955, EC 2.7.7.12). Catalysed by UDPglucose--hexose-1-phosphate uridylyltransferase: galT (F0320_06040).
(4) UDP-alpha-D-galactose <=> UDP-glucose. UDP-glucose <=> UDP-alpha-D-galactose (R00291, EC 5.1.3.2). Catalysed by UDP-glucose 4-epimerase: galE (F0320_06045).

Leucine biosynthesis, 2-oxoisovalerate => 2-oxoisocaproate (module M00432, complete in this genome)
(1) 3-Methyl-2-oxobutanoic acid + Acetyl-CoA <=> alpha-Isopropylmalate. alpha-Isopropylmalate + CoA <=> Acetyl-CoA + 3-Methyl-2-oxobutanoic acid + H2O (R01213, EC 2.3.3.13). Catalysed by 2-isopropylmalate synthase: leuA (F0320_03225), leuA (F0320_16830).
(2) alpha-Isopropylmalate => (2R,3S)-3-Isopropylmalate. alpha-Isopropylmalate <=> 2-Isopropylmaleate + H2O (R03968, EC 4.2.1.33). Catalysed by 3-isopropylmalate/(R)-2-methylmalate dehydratase large subunit: leuC (F0320_03215); 3-isopropylmalate/(R)-2-methylmalate dehydratase small subunit: leuD (F0320_03210). Then: (2R,3S)-3-Isopropylmalate <=> 2-Isopropylmaleate + H2O (R04001, EC 4.2.1.33). Catalysed by 3-isopropylmalate/(R)-2-methylmalate dehydratase large subunit: leuC; 3-isopropylmalate/(R)-2-methylmalate dehydratase small subunit: leuD.
(3) (2R,3S)-3-Isopropylmalate <=> 4-Methyl-2-oxopentanoate. (2R,3S)-3-Isopropylmalate + NAD+ <=> (2S)-2-Isopropyl-3-oxosuccinate + NADH + H+ (R04426, EC 1.1.1.85). Catalysed by 3-isopropylmalate dehydrogenase: leuB (F0320_03220). Then: 4-Methyl-2-oxopentanoate + CO2 <=> (2S)-2-Isopropyl-3-oxosuccinate (R01652). Non-enzymatic.

Fatty acid biosynthesis, initiation (module M00082, complete in this genome)
(1) Acetyl-CoA <=> Malonyl-CoA. ATP + Acetyl-CoA + HCO3- <=> ADP + Orthophosphate + Malonyl-CoA (R00742, EC 6.4.1.2). Catalysed by acetyl-CoA carboxylase, biotin carboxylase subunit: accC (F0320_19440); acetyl-CoA carboxylase carboxyl transferase subunit alpha: accA (F0320_03730); acetyl-CoA carboxylase carboxyl transferase subunit beta: accD (F0320_15210); acetyl-CoA carboxylase biotin carboxyl carrier protein: accB (F0320_19435).
(2) Malonyl-CoA <=> Malonyl-[acyl-carrier protein]. Malonyl-CoA + Acyl-carrier protein <=> CoA + Malonyl-[acyl-carrier protein] (R01626, EC 2.3.1.39). Catalysed by [acyl-carrier-protein] S-malonyltransferase: fabD (F0320_07915).
(3) From the substrate of step 1: Acetyl-CoA <=> Acetyl-[acyl-carrier protein]. Reaction R01624. No gene is listed for this step.
(4) Acetyl-[acyl-carrier protein] + Malonyl-[acyl-carrier protein] <=> Acetoacetyl-[acp]. Reaction R04355 (fabB, F0320_20260, fabF, F0320_20275), as in step 1 of module M00083.
- Alternative to steps 3-4: Acetyl-CoA + Malonyl-[acyl-carrier protein] <=> Acetoacetyl-[acp]. Acetyl-CoA + Malonyl-[acyl-carrier protein] <=> Acetoacetyl-[acp] + CoA + CO2 (R10707, EC 2.3.1.180). Catalysed by 3-oxoacyl-[acyl-carrier-protein] synthase III: F0320_07910; acetoacetyl-[acyl-carrier protein] synthase: F0320_02050.

Pyruvate oxidation, pyruvate => acetyl-CoA (module M00307, complete in this genome)
(1) Pyruvate + Thiamin diphosphate => 2-(alpha-Hydroxyethyl)thiamine diphosphate. Pyruvate + Thiamin diphosphate <=> 2-(alpha-Hydroxyethyl)thiamine diphosphate + CO2 (R00014, EC 1.2.4.1, 2.2.1.6). Catalysed by pyruvate dehydrogenase E1 component: aceE (F0320_03420); acetolactate synthase I/II/III large subunit: ilvB, ilvI, alsS, ilvG; acetolactate synthase I/III small subunit: ilvN; acetolactate synthase II small subunit: ilvM.
(2) 2-(alpha-Hydroxyethyl)thiamine diphosphate + Enzyme N6-(lipoyl)lysine <=> [Dihydrolipoyllysine-residue acetyltransferase] S-acetyldihydrolipoyllysine + Thiamin diphosphate (R03270, EC 1.2.4.1). Catalysed by pyruvate dehydrogenase E1 component: aceE.
(3) [Dihydrolipoyllysine-residue acetyltransferase] S-acetyldihydrolipoyllysine => Acetyl-CoA + Enzyme N6-(dihydrolipoyl)lysine. Acetyl-CoA + Enzyme N6-(dihydrolipoyl)lysine <=> CoA + [Dihydrolipoyllysine-residue acetyltransferase] S-acetyldihydrolipoyllysine (R02569, EC 2.3.1.12). Catalysed by pyruvate dehydrogenase E2 component (dihydrolipoyllysine-residue acetyltransferase): aceF (F0320_03425).
- Alternative to steps 1-3: Pyruvate <=> Acetyl-CoA. Pyruvate + CoA + NAD+ <=> Acetyl-CoA + CO2 + NADH + H+ (R00209, EC 1.2.1.104). Catalysed by pyruvate dehydrogenase E1 component: aceE; dihydrolipoyl dehydrogenase: lpdA; pyruvate dehydrogenase E2 component (dihydrolipoyllysine-residue acetyltransferase): aceF. Alternatively: 2 Reduced ferredoxin + Acetyl-CoA + CO2 + 2 H+ <=> 2 Oxidized ferredoxin + Pyruvate + CoA (R01196, EC 1.2.7.1). Catalysed by pyruvate-ferredoxin/flavodoxin oxidoreductase: nifJ (F0320_11580). Alternatively: Pyruvate + CoA + Oxidized flavodoxin <=> Acetyl-CoA + CO2 + Reduced flavodoxin (R10866, EC 1.2.8.1). Catalysed by pyruvate-ferredoxin/flavodoxin oxidoreductase: nifJ.
(4) Enzyme N6-(dihydrolipoyl)lysine <=> Enzyme N6-(lipoyl)lysine. Reaction R07618 (lpdA), as in step 6 of module M00009.

Lipoic acid biosynthesis, plants and bacteria, octanoyl-ACP => dihydrolipoyl-E2/H (module M00881, complete in this genome)
(1) Octanoyl-[acp] <=> [Lipoyl-carrier protein E2]-N6-octanoyl-L-lysine. Octanoyl-[acp] + Lipoyl-carrier protein E2 <=> [Lipoyl-carrier protein E2]-N6-octanoyl-L-lysine + Acyl-carrier protein (R12427, EC 2.3.1.181). Catalysed by lipoyl(octanoyl) transferase: lipB (F0320_05565).
(2) [Lipoyl-carrier protein E2]-N6-octanoyl-L-lysine <=> Enzyme N6-(dihydrolipoyl)lysine. [Lipoyl-carrier protein E2]-N6-octanoyl-L-lysine + [Fe-S] cluster scaffold protein carrying a [4Fe-4S]2+ cluster + 2 S-Adenosyl-L-methionine + 2 Reduced [2Fe-2S] ferredoxin + 8 H+ <=> Enzyme N6-(dihydrolipoyl)lysine + [Fe-S] cluster scaffold protein + 2 Hydrogen sulfide + 4 Fe2+ + 2 L-Methionine + 2 5'-Deoxyadenosine + 2 Oxidized [2Fe-2S] ferredoxin (R12423, EC 2.8.1.8). Catalysed by lipoyl synthase: lipA (F0320_05555).
(3) From the substrate of step 1: Octanoyl-[acp] <=> [Glycine cleavage system H]-N6-octanoyl-L-lysine. Octanoyl-[acp] + Glycine cleavage system H <=> [Glycine cleavage system H]-N6-octanoyl-L-lysine + Acyl-carrier protein (R12428, EC 2.3.1.181). Catalysed by lipoyl(octanoyl) transferase: lipB.
(4) [Glycine cleavage system H]-N6-octanoyl-L-lysine <=> Dihydrolipoylprotein. [Glycine cleavage system H]-N6-octanoyl-L-lysine + [Fe-S] cluster scaffold protein carrying a [4Fe-4S]2+ cluster + 2 S-Adenosyl-L-methionine + 2 Reduced [2Fe-2S] ferredoxin + 8 H+ <=> Dihydrolipoylprotein + [Fe-S] cluster scaffold protein + 2 Hydrogen sulfide + 4 Fe2+ + 2 L-Methionine + 2 5'-Deoxyadenosine + 2 Oxidized [2Fe-2S] ferredoxin (R12424, EC 2.8.1.8). Catalysed by lipoyl synthase: lipA.

Aerobactin biosynthesis, lysine => aerobactin (module M00918, complete in this genome)
(1) L-Lysine <=> N6-Hydroxy-L-lysine. L-Lysine + Oxygen + NADPH + H+ <=> N6-Hydroxy-L-lysine + NADP+ + H2O (R00448, EC 1.14.13.59). Catalysed by lysine N6-hydroxylase: F0320_13790.
(2) N6-Hydroxy-L-lysine <=> N6-Acetyl-N6-hydroxy-L-lysine. Acetyl-CoA + N6-Hydroxy-L-lysine <=> CoA + N6-Acetyl-N6-hydroxy-L-lysine (R03168, EC 2.3.1.102). Catalysed by acetyl CoA:N6-hydroxylysine acetyl transferase: F0320_13780.
(3) N6-Acetyl-N6-hydroxy-L-lysine + Citrate <=> N2-Citryl-N6-acetyl-N6-hydroxy-L-lysine. Citrate + N6-Acetyl-N6-hydroxy-L-lysine + ATP <=> N2-Citryl-N6-acetyl-N6-hydroxy-L-lysine + AMP + Diphosphate (R10090, EC 6.3.2.38). Catalysed by N2-citryl-N6-acetyl-N6-hydroxylysine synthase: F0320_13775.
(4) N2-Citryl-N6-acetyl-N6-hydroxy-L-lysine <=> Aerobactin. N2-Citryl-N6-acetyl-N6-hydroxy-L-lysine + N6-Acetyl-N6-hydroxy-L-lysine + ATP <=> Aerobactin + AMP + Diphosphate (R10091, EC 6.3.2.39). Catalysed by aerobactin synthase: iucC (F0320_13785).

Thiamine salvage pathway, HMP/HET => TMP (module M00899, complete in this genome)
(1) 5-(2-Hydroxyethyl)-4-methylthiazole <=> 4-Methyl-5-(2-phosphooxyethyl)thiazole. ATP + 5-(2-Hydroxyethyl)-4-methylthiazole <=> ADP + 4-Methyl-5-(2-phosphooxyethyl)thiazole (R04448, EC 2.7.1.50). Catalysed by hydroxyethylthiazole kinase: thiM (F0320_14345).
(2) New starting compound: 4-Amino-5-hydroxymethyl-2-methylpyrimidine <=> 4-Amino-2-methyl-5-(phosphooxymethyl)pyrimidine. ATP + 4-Amino-5-hydroxymethyl-2-methylpyrimidine <=> ADP + 4-Amino-2-methyl-5-(phosphooxymethyl)pyrimidine (R03471, EC 2.7.1.49). Catalysed by hydroxymethylpyrimidine/phosphomethylpyrimidine kinase: thiD.
(3) 4-Amino-2-methyl-5-(phosphooxymethyl)pyrimidine <=> 4-Amino-5-hydroxymethyl-2-methylpyrimidine diphosphate. Reaction R04509 (thiD), as in step 7 of module M00127.
(4) 4-Amino-5-hydroxymethyl-2-methylpyrimidine diphosphate + 4-Methyl-5-(2-phosphooxyethyl)thiazole <=> Thiamin monophosphate. 4-Amino-5-hydroxymethyl-2-methylpyrimidine diphosphate + 4-Methyl-5-(2-phosphooxyethyl)thiazole <=> Diphosphate + Thiamin monophosphate (R03223, EC 2.5.1.3). Catalysed by thiamine-phosphate pyrophosphorylase: thiE.

dTDP-D-Fuc4NAc biosynthesis, Glc-1P => dTDP-D-Fuc4NAc (module M01025, complete in this genome)
(1) D-Glucose 1-phosphate <=> dTDP-glucose. dTTP + D-Glucose 1-phosphate <=> Diphosphate + dTDP-glucose (R02328, EC 2.7.7.24). Catalysed by glucose-1-phosphate thymidylyltransferase: rfbA (F0320_14100).
(2) dTDP-glucose <=> dTDP-4-oxo-6-deoxy-D-glucose. dTDP-glucose <=> dTDP-4-oxo-6-deoxy-D-glucose + H2O (R06513, EC 4.2.1.46). Catalysed by dTDP-glucose 4,6-dehydratase: rfbB (F0320_14105).
(3) dTDP-4-oxo-6-deoxy-D-glucose <=> dTDP-4-amino-4,6-dideoxy-D-galactose. dTDP-4-amino-4,6-dideoxy-D-galactose + 2-Oxoglutarate <=> dTDP-4-oxo-6-deoxy-D-glucose + L-Glutamate (R04438, EC 2.6.1.59). Catalysed by dTDP-4-amino-4,6-dideoxygalactose transaminase: rffA (F0320_20865).
(4) dTDP-4-amino-4,6-dideoxy-D-galactose <=> dTDP-4-acetamido-4,6-dideoxy-alpha-D-galactose. Acetyl-CoA + dTDP-4-amino-4,6-dideoxy-D-galactose <=> CoA + dTDP-4-acetamido-4,6-dideoxy-alpha-D-galactose (R10142, EC 2.3.1.210). Catalysed by dTDP-4-amino-4,6-dideoxy-D-galactose acyltransferase: rffC (F0320_20870).

Serine biosynthesis, glycerate-3P => serine (module M00020, complete in this genome)
(1) 3-Phospho-D-glycerate <=> 3-Phosphonooxypyruvate. 3-Phospho-D-glycerate + NAD+ <=> 3-Phosphonooxypyruvate + NADH + H+ (R01513, EC 1.1.1.95). Catalysed by D-3-phosphoglycerate dehydrogenase / 2-oxoglutarate reductase: serA (F0320_17780), F0320_20370.
(2) 3-Phosphonooxypyruvate <=> O-Phospho-L-serine. O-Phospho-L-serine + 2-Oxoglutarate <=> 3-Phosphonooxypyruvate + L-Glutamate (R04173, EC 2.6.1.52). Catalysed by phosphoserine aminotransferase: serC.
(3) O-Phospho-L-serine <=> L-Serine. O-Phospho-L-serine + H2O <=> L-Serine + Orthophosphate (R00582, EC 3.1.3.3). Catalysed by phosphoserine phosphatase: serB (F0320_02885).

Phenylalanine biosynthesis, chorismate => phenylpyruvate => phenylalanine (module M00024, complete in this genome)
(1) Chorismate <=> Prephenate (R01715, EC 5.4.99.5). Catalysed by chorismate mutase / prephenate dehydratase: pheA (F0320_16365); chorismate mutase / prephenate dehydrogenase: tyrA (F0320_16375).
(2) Prephenate <=> Phenylpyruvate. Prephenate <=> Phenylpyruvate + H2O + CO2 (R01373, EC 4.2.1.51). Catalysed by chorismate mutase / prephenate dehydratase: pheA.
